One subsystem of NT5048 (franciscozorrilla/melanie_screen_GEMs), a genome-scale metabolic model of an organism or community that the file does not name: 12 reactions and 11 genes.
The model file names no subsystems; reactions are grouped by the subsystem or pathway that their identifiers have in BiGG, VMH, KEGG or MetaCyc, so a group may be only a fragment of its pathway.

1. Alanyl aminopeptidase (cys-gly), EC 3.4.13.18
   Cys-Gly + H2O => L-Cysteine + Glycine  (cytosol)
   Genes: NZ_CP070062_1_2283 or NZ_CP070062_1_3005 or NZ_CP070062_1_716

2. Cysteine synthase  Thiosulfate, EC 2.5.1.47, 2.5.1.49, 4.2.99.8
   O-Acetyl-L-serine + Reduced thioredoxin + Thiosulfate <=> Acetate + L-Cysteine + H+ + Sulfite + Oxidized thioredoxin  (cytosol)

3. Cysteine Desulfhydrase, EC 4.4.1.8
   L-Cysteine + H2O => Hydrogen sulfide + Ammonium + Pyruvate  (cytosol)
   Genes: NZ_CP070062_1_2274

4. Cysteine synthase, EC 2.5.1.65
   O-Acetyl-L-serine + Hydrogen sulfide => Acetate + L-Cysteine + H+  (cytosol)
   Genes: NZ_CP070062_1_2276 or NZ_CP070062_1_846

5. Cysteine desulfurase
   L-Cysteine => L-Alanine + Sulfur  (cytosol)
   Genes: NZ_CP070062_1_716

6. Sulfate adenyltransferase, EC 2.7.7.4
   ATP + GTP + H2O + Sulfate => Adenosine 5'-phosphosulfate + GDP + Phosphate + Diphosphate  (cytosol)
   Genes: NZ_CP070062_1_1481

7. Adenylyl-sulfate kinase, EC 2.7.1.25
   Adenosine 5'-phosphosulfate + ATP => ADP + H+ + 3'-Phosphoadenylyl sulfate  (cytosol)
   Genes: NZ_CP070062_1_593

8. Phosphoadenylyl-sulfate reductase (thioredoxin), EC 1.8.4.8
   3'-Phosphoadenylyl sulfate + Reduced thioredoxin => 2 H+ + Adenosine 3',5'-bisphosphate + Sulfite + Oxidized thioredoxin  (cytosol)
   Genes: NZ_CP070062_1_1406

9. 3',5'-bisphosphate nucleotidase, EC 3.1.3.7
   H2O + Adenosine 3',5'-bisphosphate => AMP + Phosphate  (cytosol)

10. Serine O-acetyltransferase, EC 2.3.1.30
   Acetyl-CoA + L-Serine <=> O-Acetyl-L-serine + CoA  (cytosol)
   Genes: NZ_CP070062_1_826

11. O-acetyl-L-serine sulfhydrylase, EC 2.5.1.47
   O-Acetyl-L-serine + Thiosulfate => Acetate + S-Sulfo-L-cysteine  (cytosol)
   Genes: NZ_CP070062_1_3020

12. S-sulfo-L-cysteine sulfite lyase
   2 Reduced glutathione + S-Sulfo-L-cysteine => L-Cysteine + Oxidized glutathione + H+ + Sulfite  (cytosol)

Genes: NZ_CP070062_1_593, NZ_CP070062_1_2283, NZ_CP070062_1_3005, NZ_CP070062_1_716, NZ_CP070062_1_2274, NZ_CP070062_1_2276, NZ_CP070062_1_846, NZ_CP070062_1_1406, NZ_CP070062_1_1481, NZ_CP070062_1_826, NZ_CP070062_1_3020

Subsystem: Cysteine Metabolism